Pathway: Degradation of aromatic compounds - Streptococcus anginosus SA1
KEGG pathway sans01220
Organism: Streptococcus anginosus SA1 (Prokaryotes > Bacteria > Bacilli > Streptococcus)
Genes are placed on KEGG's reference pathway by orthology. The organism may not use every step.
Class: Pathway map

Reactions
- 2-Hydroxymuconate <=> gamma-Oxalocrotonate (R03966, EC 5.3.2.6). Catalysed by 4-oxalocrotonate tautomerase: DK43_05625.
- Acetaldehyde => Acetyl-CoA. Acetaldehyde + CoA + NAD+ <=> Acetyl-CoA + NADH + H+ (R00228, EC 1.2.1.10). Catalysed by acetaldehyde dehydrogenase / alcohol dehydrogenase: DK43_09700.
- 2-Hydroxy-5-methyl-cis,cis-muconate <=> 2-Oxo-5-methyl-cis-muconate (R05389, EC 5.3.2.6). Catalysed by 4-oxalocrotonate tautomerase: DK43_05625.
- 2-Carboxy-2,5-dihydro-5-oxofuran-2-acetate => 2-Oxo-2,3-dihydrofuran-5-acetate. 2-Carboxy-2,5-dihydro-5-oxofuran-2-acetate <=> 2-Oxo-2,3-dihydrofuran-5-acetate + CO2 (R03470, EC 4.1.1.44). Catalysed by 4-carboxymuconolactone decarboxylase: DK43_06100.
- 1-Hydroxymethylnaphthalene => 1-Naphthaldehyde. 1-Hydroxymethylnaphthalene + NAD+ <=> 1-Naphthaldehyde + NADH + H+ (R06917, EC 1.1.1.1). Catalysed by acetaldehyde dehydrogenase / alcohol dehydrogenase: DK43_09700.
- (2-Naphthyl)methanol => 2-Naphthaldehyde. (2-Naphthyl)methanol + NAD+ <=> 2-Naphthaldehyde + NADH + H+ (R06927, EC 1.1.1.1). Catalysed by acetaldehyde dehydrogenase / alcohol dehydrogenase: DK43_09700.
